One subsystem of KB1 (AGStecher/OMM12-Resource), a genome-scale metabolic model of Enterococcus faecalis: 10 reactions and 1 gene.

1. quinone reductase, EC 1.6.5.2
   H+ + NADH + Menaquinone 7 → NAD + mql7  (cytosol)
   Genes: QQR12308_1

2. NADH:quinone oxidoreductase, EC 1.6.5.2
   H+ + NADH + Chinone → NAD + Quinol  (cytosol)
   Genes: QQR12308_1

3. quinone reductase, EC 1.6.5.2
   H+ + NADH + 2-Demethylmenaquinone 8 → NAD + 2-Demethylmenaquinol 8  (cytosol)
   Genes: QQR12308_1

4. quinone reductase, EC 1.6.5.2
   H+ + NADPH + Ubiquinone-8 → NADP + Ubiquinol-8  (cytosol)
   Genes: QQR12308_1

5. quinone reductase, EC 1.6.5.2
   H+ + NADPH + 2-Demethylmenaquinone 8 → NADP + 2-Demethylmenaquinol 8  (cytosol)
   Genes: QQR12308_1

6. quinone reductase, EC 1.6.5.2
   H+ + NADPH + Menaquinone6 → NADP + Menaquinol6  (cytosol)
   Genes: QQR12308_1

7. quinone reductase, EC 1.6.5.2
   H+ + NADPH + 2-demethylmenaquinone-6 → NADP + 2-[(2E,6E,10E,14E,18E)-3,7,11,15,19,23-hexamethyltetracosa-2,6,10,14,18,22-hexaen-1-yl]naphthalene-1,4-diol  (cytosol)
   Genes: QQR12308_1

8. quinone reductase, EC 1.6.5.2
   H+ + NADH + 2-demethylmenaquinone-6 → NAD + 2-[(2E,6E,10E,14E,18E)-3,7,11,15,19,23-hexamethyltetracosa-2,6,10,14,18,22-hexaen-1-yl]naphthalene-1,4-diol  (cytosol)
   Genes: QQR12308_1

9. quinone reductase, EC 1.6.5.2
   H+ + NADH + Menaquinone6 → NAD + Menaquinol6  (cytosol)
   Genes: QQR12308_1

10. quinone reductase, EC 1.6.5.2
   H+ + NADH + Ubiquinone-8 → NAD + Ubiquinol-8  (cytosol)
   Genes: QQR12308_1

Subsystem: MQL6-NADH-OXIDO